# Cardiolipin Biosynthesis CL(18:2(9Z,12Z)/18:3(9Z,12Z,15Z)/20:1(13Z)/22:0) (SMP0081982, PW082998)

Organism: Arabidopsis thaliana
Category: Metabolic

## Summary
Cardiolipin (CL) is an important component of the inner mitochondrial membrane, and it is essential for the optimal function of numerous enzymes that are involved in mitochondrial energy metabolism (Wikipedia). Cardiolipin biosynthesis occurs mainly in the mitochondria. All membrane-localized enzymes are coloured dark green in the image. First, dihydroxyacetone phosphate (or glycerone phosphate) from glycolysis is used by the chloroplastic enzyme glycerol-3-phosphate dehydrogenase [NAD(+)] to synthesize sn-glycerol 3-phosphate. Second, the mitochondrial enzyme glycerol-3-phosphate acyltransferase esterifies an acyl-group to the sn-1 position of sn-glycerol 3-phosphate to form 1-acyl-sn-glycerol 3-phosphate (lysophosphatidic acid or LPA). Third, the enzyme 1-acyl-sn-glycerol-3-phosphate acyltransferase converts LPA into phosphatidic acid (PA or 1,2-diacyl-sn-glycerol 3-phosphate) by esterifying an acyl-group to the sn-2 position of the glycerol backbone. PA is then transferred to the inner mitochondrial membrane to continue cardiolipin synthesis. Fourth, magnesium-dependent phosphatidate cytidylyltransferase catalyzes the conversion of PA into CDP-diacylglycerol. Fifth, CDP-diacylglycerol--glycerol-3-phosphate 3-phosphatidyltransferase synthesizes phosphatidylglycerophosphate (PGP). Sixth, phosphatidylglycerophosphatase and protein-tyrosine phosphatase dephosphorylates PGP to form phosphatidylglycerol (PG). Last, cardiolipin synthase catalyzes the synthesis of cardiolipin by transferring a phosphatidyl group from a second CDP-diacylglycerol to PG. It requires a divalent metal cation cofactor.

## Steps
1. NADH + Dihydroxyacetone phosphate + Hydrogen Ion => NAD + Glycerol 3-phosphate; catalysed by Glycerol-3-phosphate dehydrogenase [NAD(+)], chloroplastic (DHAPRD)
2. Linoleoyl-CoA + Glycerol 3-phosphate => Coenzyme A + LPA(18:2(9Z,12Z)/0:0); catalysed by glycerol-3-phosphate acyltransferase 1 (GPAT1)
3. alpha-Linolenoyl-CoA + LPA(18:2(9Z,12Z)/0:0) => PA(18:2(9Z,12Z)/18:3(9Z,12Z,15Z)) + Coenzyme A; catalysed by 1-acyl-sn-glycerol-3-phosphate acyltransferase 3 (LPAT3)
4. Transport: PA(18:2(9Z,12Z)/18:3(9Z,12Z,15Z)) [Mitochondrial Outer Membrane] => PA(18:2(9Z,12Z)/18:3(9Z,12Z,15Z)) [Mitochondrial Inner Membrane]
5. PA(18:2(9Z,12Z)/18:3(9Z,12Z,15Z)) + Cytidine triphosphate => CDP-DG(18:2(9Z,12Z)/18:3(9Z,12Z,15Z)) + Pyrophosphate; catalysed by Phosphatidate cytidylyltransferase 1 (CDS1); EC 2.7.7.41
6. CDP-DG(18:2(9Z,12Z)/18:3(9Z,12Z,15Z)) + Glycerol 3-phosphate => Cytidine monophosphate + PGP(18:2(9Z,12Z)/18:3(9Z,12Z,15Z)); catalysed by CDP-diacylglycerol--glycerol-3-phosphate 3-phosphatidyltransferase 1, chloroplastic (PGP1); EC 2.7.8.5
7. Water + PGP(18:2(9Z,12Z)/18:3(9Z,12Z,15Z)) => PG(18:2(9Z,12Z)/18:3(9Z,12Z,15Z)) + Phosphate; catalysed by Putative dual specificity protein phosphatase DSP8 (AT2G35680)
8. PG(18:2(9Z,12Z)/18:3(9Z,12Z,15Z)) + CDP-DG(20:1(13Z)/22:0) => Cytidine monophosphate + CL(18:2(9Z,12Z)/18:3(9Z,12Z,15Z)/20:1(13Z)/22:0); catalysed by Cardiolipin synthase (CMP-forming), mitochondrial (CLS)

## Linked pathways
Glycolysis via Dihydroxyacetone phosphate

## Proteins
Cardiolipin synthase (CMP-forming), mitochondrial (CLS, Q93YW7); Phosphatidate cytidylyltransferase 1 (CDS1, O04928); 1-acyl-sn-glycerol-3-phosphate acyltransferase 3 (LPAT3, Q9SYC8); Putative dual specificity protein phosphatase DSP8 (AT2G35680, Q9ZQP1); glycerol-3-phosphate acyltransferase 1 (GPAT1, Q9SHJ5); CDP-diacylglycerol--glycerol-3-phosphate 3-phosphatidyltransferase 1, chloroplastic (PGP1, O80952); Glycerol-3-phosphate dehydrogenase [NAD(+)] 1, chloroplastic (DHAPRD, Q9SCX9)

## Metabolites
CDP-DG(18:2(9Z,12Z)/18:3(9Z,12Z,15Z)); CDP-DG(20:1(13Z)/22:0); CL(18:2(9Z,12Z)/18:3(9Z,12Z,15Z)/20:1(13Z)/22:0); Coenzyme A; Cytidine monophosphate; Cytidine triphosphate; Dihydroxyacetone phosphate; Glycerol 3-phosphate; Hydrogen Ion; LPA(18:2(9Z,12Z)/0:0); Linoleoyl-CoA; NAD; NADH; PA(18:2(9Z,12Z)/18:3(9Z,12Z,15Z)); PG(18:2(9Z,12Z)/18:3(9Z,12Z,15Z)); PGP(18:2(9Z,12Z)/18:3(9Z,12Z,15Z)); Phosphate; Pyrophosphate; Water; alpha-Linolenoyl-CoA

## References
PMID 22409430, PMID 22303259